A KEGG organism pathway
Organism: Pectobacterium odoriferum (Prokaryotes > Bacteria > Enterobacteria > Pectobacterium)
Projected from a reference pathway through KEGG orthologs, so not all of it need apply to this organism.

Reaction sequence 1:
1) D-Fructose 6-phosphate => D-Glucosamine 6-phosphate. L-Glutamine + D-Fructose 6-phosphate <=> L-Glutamate + D-Glucosamine 6-phosphate (R00768, EC 2.6.1.16). Catalysed by glutamine---fructose-6-phosphate transaminase (isomerizing): BCS7_21370.
2) D-Glucosamine 6-phosphate => alpha-D-Glucosamine 1-phosphate. alpha-D-Glucosamine 1-phosphate <=> D-Glucosamine 6-phosphate (R02060, EC 5.4.2.10). Catalysed by phosphoglucosamine mutase: glmM (BCS7_02905).
3) alpha-D-Glucosamine 1-phosphate => N-Acetyl-alpha-D-glucosamine 1-phosphate. Acetyl-CoA + alpha-D-Glucosamine 1-phosphate <=> CoA + N-Acetyl-alpha-D-glucosamine 1-phosphate (R05332, EC 2.3.1.157). Catalysed by bifunctional UDP-N-acetylglucosamine pyrophosphorylase / glucosamine-1-phosphate N-acetyltransferase: glmU (BCS7_21375).
4) N-Acetyl-alpha-D-glucosamine 1-phosphate => UDP-N-acetyl-alpha-D-glucosamine. UTP + N-Acetyl-alpha-D-glucosamine 1-phosphate <=> Diphosphate + UDP-N-acetyl-alpha-D-glucosamine (R00416, EC 2.7.7.23). Catalysed by bifunctional UDP-N-acetylglucosamine pyrophosphorylase / glucosamine-1-phosphate N-acetyltransferase: glmU.
5) UDP-N-acetyl-alpha-D-glucosamine => UDP-N-acetyl-3-(1-carboxyvinyl)-D-glucosamine. Phosphoenolpyruvate + UDP-N-acetyl-alpha-D-glucosamine <=> UDP-N-acetyl-3-(1-carboxyvinyl)-D-glucosamine + Orthophosphate (R00660, EC 2.5.1.7). Catalysed by UDP-N-acetylglucosamine 1-carboxyvinyltransferase: BCS7_01485.
6) UDP-N-acetyl-3-(1-carboxyvinyl)-D-glucosamine => UDP-N-acetylmuramate. UDP-N-acetylmuramate + NAD+ <=> UDP-N-acetyl-3-(1-carboxyvinyl)-D-glucosamine + NADH + H+ (R03191, EC 1.3.1.98). Catalysed by UDP-N-acetylmuramate dehydrogenase: murB (BCS7_00890). Alternatively: UDP-N-acetylmuramate + NADP+ <=> UDP-N-acetyl-3-(1-carboxyvinyl)-D-glucosamine + NADPH + H+ (R03192, EC 1.3.1.98). Catalysed by UDP-N-acetylmuramate dehydrogenase: murB.

Reaction sequence 2:
1) Sedoheptulose 7-phosphate <=> D-glycero-beta-D-manno-Heptose 7-phosphate (R05645, EC 5.3.1.28). Catalysed by D-sedoheptulose 7-phosphate isomerase: gmhA (BCS7_16555).
2) D-glycero-beta-D-manno-Heptose 7-phosphate => D-glycero-beta-D-manno-Heptose 1,7-bisphosphate. ATP + D-glycero-beta-D-manno-Heptose 7-phosphate <=> ADP + D-glycero-beta-D-manno-Heptose 1,7-bisphosphate (R05646, EC 2.7.1.167). Catalysed by D-beta-D-heptose 7-phosphate kinase / D-beta-D-heptose 1-phosphate adenosyltransferase: BCS7_17165.
3) D-glycero-beta-D-manno-Heptose 1,7-bisphosphate => D-glycero-beta-D-manno-Heptose 1-phosphate. D-glycero-beta-D-manno-Heptose 1,7-bisphosphate + H2O <=> D-glycero-beta-D-manno-Heptose 1-phosphate + Orthophosphate (R05647, EC 3.1.3.82). Catalysed by D-glycero-D-manno-heptose 1,7-bisphosphate phosphatase: BCS7_16860.
4) D-glycero-beta-D-manno-Heptose 1-phosphate => ADP-D-glycero-beta-D-manno-heptose. ATP + D-glycero-beta-D-manno-Heptose 1-phosphate <=> Diphosphate + ADP-D-glycero-beta-D-manno-heptose (R05644, EC 2.7.7.70). Catalysed by D-beta-D-heptose 7-phosphate kinase / D-beta-D-heptose 1-phosphate adenosyltransferase: BCS7_17165.
5) ADP-D-glycero-beta-D-manno-heptose <=> ADP-L-glycero-beta-D-manno-heptose (R05176, EC 5.1.3.20). Catalysed by ADP-L-glycero-D-manno-heptose 6-epimerase: rfaD (BCS7_00645).

Reaction sequence 3:
1) D-Ribulose 5-phosphate => D-Arabinose 5-phosphate. D-Arabinose 5-phosphate <=> D-Ribulose 5-phosphate (R01530, EC 5.3.1.13). Catalysed by arabinose-5-phosphate isomerase: BCS7_01445.
2) D-Arabinose 5-phosphate => 3-Deoxy-D-manno-octulosonate 8-phosphate. 3-Deoxy-D-manno-octulosonate 8-phosphate + Orthophosphate <=> Phosphoenolpyruvate + D-Arabinose 5-phosphate + H2O (R03254, EC 2.5.1.55). Catalysed by 2-dehydro-3-deoxyphosphooctonate aldolase (KDO 8-P synthase): BCS7_10770.
3) 3-Deoxy-D-manno-octulosonate 8-phosphate => 3-Deoxy-D-manno-octulosonate. 3-Deoxy-D-manno-octulosonate 8-phosphate + H2O <=> 3-Deoxy-D-manno-octulosonate + Orthophosphate (R03350, EC 3.1.3.45). Catalysed by 3-deoxy-D-manno-octulosonate 8-phosphate phosphatase (KDO 8-P phosphatase): BCS7_01440.
4) 3-Deoxy-D-manno-octulosonate => CMP-3-deoxy-D-manno-octulosonate. CTP + 3-Deoxy-D-manno-octulosonate <=> Diphosphate + CMP-3-deoxy-D-manno-octulosonate (R03351, EC 2.7.7.38). Catalysed by 3-deoxy-manno-octulosonate cytidylyltransferase (CMP-KDO synthetase): BCS7_08870.

Reaction sequence 4:
1) UDP-glucose => UDP-glucuronate. UDP-glucose + H2O + 2 NAD+ <=> UDP-glucuronate + 2 NADH + 2 H+ (R00286, EC 1.1.1.22). Catalysed by UDPglucose 6-dehydrogenase: BCS7_14900.
2) UDP-glucuronate => UDP-L-Ara4O. UDP-glucuronate + NAD+ <=> UDP-L-Ara4O + CO2 + NADH + H+ (R07658, EC 1.1.1.305). Catalysed by UDP-4-amino-4-deoxy-L-arabinose formyltransferase / UDP-glucuronic acid dehydrogenase (UDP-4-keto-hexauronic acid decarboxylating): BCS7_14885.
3) UDP-L-Ara4O => UDP-L-Ara4N. UDP-L-Ara4O + L-Glutamate <=> UDP-L-Ara4N + 2-Oxoglutarate (R07659, EC 2.6.1.87). Catalysed by UDP-4-amino-4-deoxy-L-arabinose-oxoglutarate aminotransferase: BCS7_14895.
4) UDP-L-Ara4N => UDP-L-Ara4FN. 10-Formyltetrahydrofolate + UDP-L-Ara4N <=> Tetrahydrofolate + UDP-L-Ara4FN (R07660, EC 2.1.2.13). Catalysed by UDP-4-amino-4-deoxy-L-arabinose formyltransferase / UDP-glucuronic acid dehydrogenase (UDP-4-keto-hexauronic acid decarboxylating): BCS7_14885.
5) UDP-L-Ara4FN => Undecaprenyl phosphate alpha-L-Ara4FN. UDP-L-Ara4FN + di-trans,poly-cis-Undecaprenyl phosphate <=> Undecaprenyl phosphate alpha-L-Ara4FN + UDP (R07661, EC 2.4.2.53). Catalysed by undecaprenyl-phosphate 4-deoxy-4-formamido-L-arabinose transferase: BCS7_14890.
6) Undecaprenyl phosphate alpha-L-Ara4FN => Undecaprenyl phosphate alpha-L-Ara4N. Undecaprenyl phosphate alpha-L-Ara4FN + H2O <=> Undecaprenyl phosphate alpha-L-Ara4N + Formate (R07662, EC 3.5.1.-). Catalysed by undecaprenyl phosphate-alpha-L-ara4FN deformylase: BCS7_14880.

Reaction sequence 5:
1) D-Glucose 1-phosphate => dTDP-glucose. dTTP + D-Glucose 1-phosphate <=> Diphosphate + dTDP-glucose (R02328, EC 2.7.7.24). Catalysed by glucose-1-phosphate thymidylyltransferase: BCS7_06660, BCS7_06725.
2) dTDP-glucose => dTDP-4-oxo-6-deoxy-D-glucose. dTDP-glucose <=> dTDP-4-oxo-6-deoxy-D-glucose + H2O (R06513, EC 4.2.1.46). Catalysed by dTDP-glucose 4,6-dehydratase: BCS7_20035.
3) dTDP-4-oxo-6-deoxy-D-glucose <=> dTDP-4-dehydro-beta-L-rhamnose (R06514, EC 5.1.3.13). Catalysed by dTDP-4-dehydrorhamnose 3,5-epimerase: BCS7_06720.
4) dTDP-4-dehydro-beta-L-rhamnose => dTDP-L-rhamnose. dTDP-L-rhamnose + NADP+ <=> dTDP-4-dehydro-beta-L-rhamnose + NADPH + H+ (R02777, EC 1.1.1.133). Catalysed by dTDP-4-dehydrorhamnose reductase: BCS7_06715.

Reaction sequence 6:
1) D-Glucose 1-phosphate => dTDP-glucose. Reaction R02328 (BCS7_06660, BCS7_06725), as in step 1 of reaction sequence 5.
2) dTDP-glucose => dTDP-4-oxo-6-deoxy-D-glucose. Reaction R06513 (BCS7_20035), as in step 2 of reaction sequence 5.
3) dTDP-4-oxo-6-deoxy-D-glucose => dTDP-4-amino-4,6-dideoxy-D-galactose. dTDP-4-amino-4,6-dideoxy-D-galactose + 2-Oxoglutarate <=> dTDP-4-oxo-6-deoxy-D-glucose + L-Glutamate (R04438, EC 2.6.1.59). Catalysed by dTDP-4-amino-4,6-dideoxygalactose transaminase: BCS7_20025.
4) dTDP-4-amino-4,6-dideoxy-D-galactose => dTDP-4-acetamido-4,6-dideoxy-alpha-D-galactose. Acetyl-CoA + dTDP-4-amino-4,6-dideoxy-D-galactose <=> CoA + dTDP-4-acetamido-4,6-dideoxy-alpha-D-galactose (R10142, EC 2.3.1.210). Catalysed by dTDP-4-amino-4,6-dideoxy-D-galactose acyltransferase: BCS7_20030.

Reaction sequence 7:
1) alpha-D-Galactose => alpha-D-Galactose 1-phosphate. ATP + alpha-D-Galactose <=> ADP + alpha-D-Galactose 1-phosphate (R01092, EC 2.7.1.6). Catalysed by galactokinase: BCS7_15020.
2) alpha-D-Galactose 1-phosphate => UDP-alpha-D-galactose. UDP-glucose + alpha-D-Galactose 1-phosphate <=> D-Glucose 1-phosphate + UDP-alpha-D-galactose (R00955, EC 2.7.7.12). Catalysed by UDPglucose--hexose-1-phosphate uridylyltransferase: BCS7_15025.

Reaction sequence 8:
1) UDP-N-acetyl-alpha-D-glucosamine <=> UDP-N-acetyl-D-mannosamine (R00420, EC 5.1.3.14). Catalysed by UDP-N-acetylglucosamine 2-epimerase (non-hydrolysing): BCS7_20045.
2) UDP-N-acetyl-D-mannosamine => UDP-N-acetyl-D-mannosaminouronate. UDP-N-acetyl-D-mannosamine + 2 NAD+ + H2O <=> UDP-N-acetyl-D-mannosaminouronate + 2 NADH + 2 H+ (R03317, EC 1.1.1.336). Catalysed by UDP-N-acetyl-D-mannosaminuronic acid dehydrogenase: wecC (BCS7_20040).

Reaction sequence 9:
1) UDP-glucose <=> UDP-alpha-D-galactose (R00291, EC 5.1.3.2). Catalysed by UDP-glucose 4-epimerase: BCS7_06510.
2) UDP-alpha-D-galactose <=> UDP-alpha-D-galactofuranose (R00505, EC 5.4.99.9). Catalysed by UDP-galactopyranose mutase: BCS7_00590.

Reaction sequence 10 (genes listed for only part of it):
1) alpha-D-Glucose => alpha-D-Glucose 6-phosphate. Reaction R01786 or R02189. No gene is listed for this step.
2) alpha-D-Glucose 6-phosphate => D-Glucose 1-phosphate. D-Glucose 1-phosphate <=> alpha-D-Glucose 6-phosphate (R00959, EC 5.4.2.2). Catalysed by phosphoglucomutase: BCS7_06245.
3) D-Glucose 1-phosphate => UDP-glucose. UTP + D-Glucose 1-phosphate <=> Diphosphate + UDP-glucose (R00289, EC 2.7.7.9). Catalysed by UTP--glucose-1-phosphate uridylyltransferase: BCS7_06730, BCS7_10220.

Reaction sequence 11 (genes listed for only part of it):
1) Sedoheptulose 7-phosphate <=> D-glycero-alpha-D-manno-Heptose 7-phosphate (R09769, EC 5.3.1.28). Catalysed by D-sedoheptulose 7-phosphate isomerase: gmhA.
2) D-glycero-alpha-D-manno-Heptose 7-phosphate => D-glycero-alpha-D-manno-Heptose 1,7-bisphosphate. Reaction R09770. No gene is listed for this step.
3) D-glycero-alpha-D-manno-Heptose 1,7-bisphosphate => D-glycero-alpha-D-manno-Heptose 1-phosphate. D-glycero-alpha-D-manno-Heptose 1,7-bisphosphate + H2O <=> D-glycero-alpha-D-manno-Heptose 1-phosphate + Orthophosphate (R09771, EC 3.1.3.83). Catalysed by D-glycero-D-manno-heptose 1,7-bisphosphate phosphatase: BCS7_16860.
4) D-glycero-alpha-D-manno-Heptose 1-phosphate => GDP-D-glycero-alpha-D-manno-heptose. Reaction R09772. No gene is listed for this step.

Further reactions:
  D-Fructose 6-phosphate <=> D-Mannose 6-phosphate. D-Mannose 6-phosphate <=> D-Fructose 6-phosphate (R00772, EC 5.3.1.8). Catalysed by mannose-6-phosphate isomerase: BCS7_10490.
  dTDP-4-oxo-6-deoxy-D-glucose => dTDP-4-amino-4,6-dideoxy-D-glucose. dTDP-4-amino-4,6-dideoxy-D-glucose + 2-Oxoglutarate <=> dTDP-4-oxo-6-deoxy-D-glucose + L-Glutamate (R02773, EC 2.6.1.33). Catalysed by dTDP-4-amino-4,6-dideoxy-D-glucose transaminase: BCS7_12855.
  1,6-Anhydro-N-acetyl-beta-muramate => N-Acetylmuramic acid 6-phosphate. ATP + 1,6-Anhydro-N-acetyl-beta-muramate + H2O <=> ADP + N-Acetylmuramic acid 6-phosphate (R12755, EC 2.7.1.170). Catalysed by anhydro-N-acetylmuramic acid kinase: anmK (BCS7_11965).
  alpha-D-Glucose 6-phosphate <=> D-Fructose 6-phosphate (R13199, EC 5.3.1.9). Catalysed by glucose-6-phosphate isomerase: pgi (BCS7_18775).
  UDP-L-arabinose <=> UDP-L-arabinofuranose (R09009, EC 5.4.99.9). Catalysed by UDP-galactopyranose mutase: BCS7_00590.
  D-Fructose => D-Fructose 6-phosphate. ATP + D-Fructose <=> ADP + D-Fructose 6-phosphate (R00760, EC 2.7.1.4). Catalysed by fructokinase: BCS7_05265.

This pathway is Biosynthesis of nucleotide sugars - Pectobacterium odoriferum.
KEGG pathway pcv01250
Class: Pathway map

Modules complete in this genome:
  CMP-KDO biosynthesis, ribulose-5P => CMP-KDO (M00063)
  ADP-LDmanHep biosynthesis, sedoheptulose-7P => ADP-LDmanHep (M00064)
  Und-P-alpha-L-Ara4N biosynthesis, UDP-Glc => UDP-L-Ara4FN => Und-P-alpha-L-Ara4N (M00761)
  UDP-Gal biosynthesis, Gal => UDP-Gal (M00554)
  dTDP-L-Rha biosynthesis, Glc-1P => dTDP-L-Rha (M00793)
  UDP-GlcNAc biosynthesis, prokaryotes, Fru-6P => UDP-GlcNAc (M00909)
  UDP-MurNAc biosynthesis, Fru-6P => UDP-MurNAc (M00995)
  UDP-ManNAcA biosynthesis, UDP-GlcNAc => UDP-ManNAcA (M01014)
  UDP-Galf biosynthesis, UDP-Glc => UDP-Galf (M01004)
  dTDP-D-Fuc4NAc biosynthesis, Glc-1P => dTDP-D-Fuc4NAc (M01025)
